One subsystem of Gut microbiome atlas model msp_0792, a genome-scale metabolic model of Clostridium perfringens (metagenomic species pangenome msp_0792): 4 reactions.
The model file names no subsystems; reactions are grouped by the subsystem or pathway that their identifiers have in BiGG, VMH, KEGG or MetaCyc, so a group may be only a fragment of its pathway.

reaction | equation | compartment | EC | gene rule | PMID
L-Glutamate racemase | L-Glutamate <-> D-Glutamate | cytosol | 5.1.1.3 | - | -
UDP-N-acetylmuramoyl-L-alanine:D-glutamate ligase(ADP-forming) | ATP + D-Glutamate + UDP-N-acetylmuramoyl-L-alanine -> ADP + Phosphate + H+ + UDP-N-acetylmuramoyl-L-alanyl-D-glutamate | cytosol | 6.3.2.9 | - | -
D-Glutamine amidohydrolase | H2O + D-Glutamine -> NH3 + D-Glutamate | cytosol | 3.5.1.2, 3.5.1.35, 3.5.1.38 | - | -
UDP-N-acetylmuramate:L-alanine ligase (ADP-forming) | ATP + L-Alanine + UDP-MurNAc -> ADP + Phosphate + H+ + UDP-N-acetylmuramoyl-L-alanine | cytosol | 6.3.2.8 | - | -

Subsystem: D-Glutamine and D-glutamate metabolism